Glycerophospholipid metabolism in Lactobacillus delbrueckii subsp. delbrueckii
Subsystem of Lactobacillus delbrueckii subsp. delbrueckii strain TUA4408L (Tjmoutinho/Lactobacillus), a genome-scale metabolic model of Lactobacillus delbrueckii subsp. delbrueckii. It holds 9 reactions and 9 genes.
The model file names no subsystems; reactions are grouped by the subsystem or pathway that their identifiers have in BiGG, VMH, KEGG or MetaCyc, so a group may be only a fragment of its pathway.

reaction | equation | compartment | EC | gene rule | PMID
rxn00758_c: sn-Glycero-3-phosphocholine glycerophosphohydrolase | H2O + Glycerophosphocholine → H+ + Glycerol-3-phosphate + Choline | cytosol | 3.1.4.2, 3.1.4.46 | 83684_._7_._peg_._763 | -
rxn00612_c: sn-Glycerol-3-phosphate:NADP+ 2-oxidoreductase | NADP + Glycerol-3-phosphate ⇌ NADPH + H+ + Glycerone-phosphate | cytosol | 1.1.1.94 | (83684_._7_._peg_._1642 or 83684_._7_._peg_._799) or (83684_._7_._peg_._1642 or 83684_._7_._peg_._799) | -
rxn00611_c: sn-Glycerol-3-phosphate:NAD+ 2-oxidoreductase | NAD + Glycerol-3-phosphate ⇌ NADH + H+ + Glycerone-phosphate | cytosol | 1.1.1.8, 1.1.1.94 | (83684_._7_._peg_._1642 or 83684_._7_._peg_._799) or (83684_._7_._peg_._1642 or 83684_._7_._peg_._799) | -
rxn05919_c: Acyl-CoA:glycerone-phosphate O-acyltransferase | Glycerone-phosphate + Acyl-CoA ⇌ CoA + Acylglycerone phosphate | cytosol | 2.3.1.42 | 83684_._7_._peg_._355 or 83684_._7_._peg_._84 | -
rxn01073_c: sn-Glycero-3-phosphoethanolamine glycerophosphohydrolase | H2O + Glycerophosphoethanolamine ⇌ H+ + Glycerol-3-phosphate + Aminoethanol | cytosol | 3.1.4.2, 3.1.4.46 | 83684_._7_._peg_._763 | -
rxn00621_c: CTP:sn-glycerol-3-phosphate cytidylyltransferase | CTP + Glycerol-3-phosphate ⇌ PPi + CDPglycerol | cytosol | 2.7.7.39 | 83684_._7_._peg_._778 | -
rxn00539_c: ethanolamine ammonia-lyase (acetaldehyde-forming) | Aminoethanol ⇌ NH3 + Acetaldehyde | cytosol | 4.3.1.7 | 83684_._7_._peg_._339 | -
rxn00751_c: ATP:choline phosphotransferase | ATP + Choline ⇌ ADP + H+ + Phosphocholine | cytosol | 2.7.1.32 | 83684_._7_._peg_._1952 | -
rxn01479_c: CTP:ethanolamine-phosphate cytidylyltransferase | CTP + Phosphoethanolamine ⇌ PPi + CDPethanolamine | cytosol | 2.7.7.14 | 83684_._7_._peg_._389 | -

Genes: 83684_._7_._peg_._339, 83684_._7_._peg_._1642, 83684_._7_._peg_._799, 83684_._7_._peg_._763, 83684_._7_._peg_._389, 83684_._7_._peg_._1952, 83684_._7_._peg_._355, 83684_._7_._peg_._84, 83684_._7_._peg_._778